One subsystem of AGORA2 Salmonella enterica subsp enterica serovar Newport str CVM N1543, a genome-scale metabolic model of Salmonella enterica subsp enterica serovar Newport str CVM N1543, version 2.01: 5 reactions and 4 genes.

1. GD1b synthase
   CMP-N-acetyl-beta-neuraminate(2-) + ganglioside GM1 <=> CMP + GD1b + H+  (cytosol)
   Genes: WP_000348076.1 or SEEN543_RS15450

2. GD2 synthase
   N-Acetyl-D-galactosaminyl-1,4-beta-N-acetylneuraminyl-2,3-alpha-D- galactosyl-1,4-beta-D-glucosylceramide + CMP-N-acetyl-beta-neuraminate(2-) <=> CMP + GD2 + H+  (cytosol)
   Genes: WP_000348076.1 or SEEN543_RS15450

3. GQ1 synthase
   CMP-N-acetyl-beta-neuraminate(2-) + GT1a <=> CMP + GQ1 + H+  (cytosol)
   Genes: SEEN543_RS15450 or WP_000348076.1

4. GT1b synthase
   CMP-N-acetyl-beta-neuraminate(2-) + N-acetylneuraminosyl-D-galactosyl-N-acetyl-D-galactosaminyl-(N-acetylneuraminosyl)-D-galactosyl-D-glucosylceramide dianion <=> CMP + GT1b + H+  (cytosol)
   Genes: WP_000348076.1 or SEEN543_RS15450

5. Sialidase, Cytosol (Neu2)
   GT1b + H2O => N-acetylneuraminate + GD1b  (cytosol)
   Genes: WP_000871555.1 or SEEN543_RS05200

Subsystem: O-glycan degradation